Arginine and proline metabolism in an organism or community that the file does not name
Subsystem of iCTH665 (maranasgroup/iCTH669), a genome-scale metabolic model of an organism or community that the file does not name. It holds 24 reactions and 26 genes.
The model file names no subsystems; reactions are grouped by the subsystem or pathway that their identifiers have in BiGG, VMH, KEGG or MetaCyc, so a group may be only a fragment of its pathway.

1. Acetylornithine transaminase, EC 2.6.1.11
   N Acetylornithine c + 2 Oxoglutarate c ⇌ 2 Acetamido 5 oxopentanoate c + L Glutamate c  (cytosol)
   Genes: GenBank_acetylornithine_and_succinylornithine_aminotransferase_Clo1313_2558

2. N-acetyl-g-glutamyl-phosphate reductase, EC 1.2.1.38
   2 Acetamido 5 oxopentanoate c + NADP_c + Phosphate_c ⇌ n acetylglutamyl phosphate c + H plus c + NADPH_c  (cytosol)
   Genes: GenBank_N__acetyl__gamma__glutamyl__phosphate_reductase_Clo1313_2555

3. Proline oxidase (NAD), EC 1.5.1.2
   1 Pyrroline 5 carboxylate c + 2 H plus c + NADH_c → NAD_c + L Proline c  (cytosol)
   Genes: GenBank_pyrroline__5__carboxylate_reductase_Clo1313_1551

4. N4 AcetylaminobutanalNAD oxidoreductase, EC 1.2.1.3
   H2O_c + N4 Acetylaminobutanal c + NAD_c ⇌ 4 Acetamidobutanoate c + 2 H plus c + NADH_c  (cytosol)
   Genes: GenBank_Aldehyde_Dehydrogenase_Clo1313_2911

5. Pyrroline-5-carboxylate reductase, EC 1.5.1.2
   1 Pyrroline 5 carboxylate c + 2 H plus c + NADPH_c → NADP_c + L Proline c  (cytosol)
   Genes: GenBank_pyrroline__5__carboxylate_reductase_Clo1313_1551

6. Ornithine carbamoyltransferase, EC 2.1.3.3
   Carbamoylphosphate_c + Ornithine_c ⇌ Citrulline_c + H plus c + Phosphate_c  (cytosol)
   Genes: GenBank_ornithine_carbamoyltransferase_Clo1313_2561

7. Argininosuccinate synthase, EC 6.3.4.5
   L Aspartate c + ATP_c + Citrulline_c ⇌ AMP_c + L Argininosuccinate c + H plus c + PPi_c  (cytosol)
   Genes: GenBank_argininosuccinate_synthase_Clo1313_2054

8. Argininosuccinate lyase, EC 4.3.2.1
   L Argininosuccinate c ⇌ L Arginine c + Fumarate_c  (cytosol)
   Genes: GenBank_argininosuccinate_lyase_Clo1313_2055

9. Glutamate-5-semialdehyde dehydrogenase, EC 1.2.1.41
   L Glutamyl 5 phosphate c + H plus c + NADPH_c → L Glutamate5 semialdehyde c + NADP_c + Phosphate_c  (cytosol)
   Genes: GenBank_gamma__glutamyl_phosphate_reductase_Clo1313_1967

10. L-glutamate 5-semialdehyde dehydratase (spontaneous)
   L Glutamate5 semialdehyde c ⇌ 1 Pyrroline 5 carboxylate c + H2O_c + H plus c  (cytosol)

11. Carbamoyl-phosphate synthase (glutamine-hydrolysing), EC 6.3.5.5
   2 ATP_c + CO2_c + L Glutamine c + 2 H2O_c → 2 ADP_c + Carbamoylphosphate_c + L Glutamate c + 3 H plus c + Phosphate_c  (cytosol)
   Genes: GenBank_carbamoyl__phosphate_synthase,_small_subunit_Clo1313_1267 or GenBank_carbamoyl__phosphate_synthase,_large_subunit_Clo1313_1268 or GenBank_carbamoyl__phosphate_synthase,_small_subunit_Clo1313_2559 or GenBank_carbamoyl__phosphate_synthase,_large_subunit_Clo1313_2560

12. Glutamate 5-kinase, EC 2.7.2.11
   ATP_c + L Glutamate c → ADP_c + L Glutamyl 5 phosphate c  (cytosol)
   Genes: GenBank_glutamate_5__kinase_Clo1313_2439

13. N-acetylglutamate synthase, EC 2.3.1.1
   Acetyl CoA c + L Glutamate c → N Acetyl L glutamate c + CoA_c + H plus c  (cytosol)
   Genes: GenBank_arginine_biosynthesis_bifunctional_protein_ArgJ_Clo1313_2150

14. Acetylglutamate kinase, EC 2.7.2.8
   N Acetyl L glutamate c + ATP_c → n acetylglutamyl phosphate c + ADP_c  (cytosol)
   Genes: GenBank_acetylglutamate_kinase_Clo1313_2556

15. Adenosylmethionine decarboxylase, EC 4.1.1.50
   S Adenosyl L methionine c + H plus c → S Adenosylmethioninamine c + CO2_c  (cytosol)
   Genes: GenBank_S__adenosylmethionine_decarboxylase_proenzyme_Clo1313_1509

16. Spermidine synthase, EC 2.5.1.16
   S Adenosylmethioninamine c + Putrescine_c → 5 Methylthioadenosine c + H plus c + Spermidine_c  (cytosol)
   Genes: GenBank_spermidine_synthase_Clo1313_1530

17. 5  methylthioadenosine phosphorylase, EC 2.4.2.28
   5 Methylthioadenosine c + Phosphate_c ⇌ methylthioribose 1 phosphate c + Adenine_c  (cytosol)
   Genes: GenBank_protein_of_unknown_function_DUF152_Clo1313_1306 or GenBank_methylthioadenosine_phosphorylase_Clo1313_1606

18. 5-methylthioribose-1-phosphate isomerase, EC 5.3.1.23
   methylthioribose 1 phosphate c ⇌ methylthioribulose 1 phosphate c  (cytosol)
   Genes: GenBank_translation_initiation_factor,_aIF__2BI_family_Clo1313_1607

19. Ornithine Decarboxylase, EC 4.1.1.17
   H plus c + Ornithine_c → CO2_c + Putrescine_c  (cytosol)

20. Arginine decarboxylase, EC 4.1.1.19
   L-Arginine + H plus c ⇌ Agmatine_c + CO2_c  (cytosol)
   Genes: GenBank_Orn/Lys/Arg_decarboxylase_major_region_Clo1313_2592

21. Agmatinase, EC 3.5.3.11
   Agmatine_c + H2O_c → Putrescine_c + Urea_c  (cytosol)
   Genes: GenBank_agmatinase_Clo1313_1529

22. Aminopropylcadaverine synthase, EC 2.5.1.16
   Cadaverine_c + S Adenosylmethioninamine c → 5 Methylthioadenosine c + H plus c + N-3-aminopropyl-1,5-diaminopentane  (cytosol)
   Genes: GenBank_spermidine_synthase_Clo1313_1530

23. L erythro 4 Hydroxyglutamate2 oxoglutarate aminotransferase, EC 2.6.1.1, 2.6.1.23
   4 Hydroxy L glutamate c + 2 Oxoglutarate c ⇌ 4 Hydroxy 2 oxoglutarate c + L Glutamate c  (cytosol)
   Genes: GenBank_aminotransferase_class_I_and_II_Clo1313_1467 or GenBank_aminotransferase_class_I_and_II_Clo1313_1657

24. D-4-Hydroxy-2-oxoglutarate glyoxylate-lyase, EC 4.1.1.3, 4.1.2.14, 4.1.3.16
   4 Hydroxy 2 oxoglutarate c ⇌ Glyoxalate_c + Pyruvate_c  (cytosol)
   Genes: GenBank_Conserved_carboxylase_region_Clo1313_1523 or GenBank_sodium_ion__translocating_decarboxylase,_beta_subunit_Clo1313_1712